Arnold2014_fum2_Cold_Loopless (HAHerrmann/FluxSamplingCol0Fum2): biomass reaction
Organism: Arabidopsis thaliana
4 reactions.

- Lysine + Serine + Glutamine + Asparagine + Aspartate + Tyrosine + Methionine + Leucine + Alanine + Arginine + Proline + Isoleucine + Glycine + Phenylalanine + Valine + Tryptophan + Glutamate + Histidine + Cysteine + Threonine -> in the cytosol. Amino acid composition, no gene assigned. Closed in the default model.
- 45.7267 Glutamine [cytosol] + 90.6841 Aspartate [cytosol] + 30.3798 Methionine [cytosol] + 0.49638 Cytidine triphosphate [cytosol] + 61.8204 Asparagine [cytosol] + 92.8976 Lysine [cytosol] + 33.8494 Glucose [cytosol] + 1.15818 Trehalose [cytosol] + 103.376 Glutamate [cytosol] + 0.58559 Adenosine triphosphate [cytosol] + 14.7742 Fructose [cytosol] + 363.883 Cellulose, 2 repeat units [cytosol] + 227.347 Starch, X+2 glucose units [chloroplast] + 779.97 Malonyl-acyl-carrier-protein [chloroplast] + 0.31189 Shikimate [chloroplast] + 5.53164 Urea [mitochondrion] + 0.40366 2-Deoxycytidine 5-triphosphate [cytosol] + 38.112 Malate [mitochondrion] + 27.9121 Cysteine [cytosol] + 245.77 Glycine [cytosol] + 80.5717 Isoleucine [cytosol] + 0.68091 2-Deoxyadenosine 5-triphosphate [cytosol] + 96.8832 Proline [cytosol] + 29.8197 Histidine [cytosol] + 142.422 Leucine [cytosol] + 45.3982 Sucrose [cytosol] + 0.15305 GABA, 4-Aminobutyrate [cytosol] + 131.213 Valine [cytosol] + 2.27742 Maltose [cytosol] + 59.6508 Phenylalanine [cytosol] + 14.6073 Ornithine [chloroplast] + 207.461 Alanine [cytosol] + 0.40478 Guanosine triphosphate [cytosol] + 64.1977 Arginine [cytosol] + 15.0859 Tryptophan [cytosol] + 125.429 Threonine [cytosol] + 132.782 Serine [cytosol] + 42.3346 Tyrosine [cytosol] + 1.30199 Succinate [mitochondrion] + 0.37141 2-Deoxyguanosine 5-triphosphate [cytosol] + 0.61307 Uridine triphosphate [cytosol] + 0.69281 2-Deoxythymidine 5-triphosphate [cytosol] + 77.5839 Fumarate [mitochondrion] -> 2673.89 H+, proton [chloroplast] + 779.97 Acyl-carrier protein [chloroplast]. Carbon limiting biomass, no gene assigned. Closed in the default model.
- 84.1204 Glutamine [cytosol] + 154.489 Aspartate [cytosol] + 51.8182 Methionine [cytosol] + 0.52628 Cytidine triphosphate [cytosol] + 110.85 Asparagine [cytosol] + 159.107 Lysine [cytosol] + 23.5392 Glucose [cytosol] + 2.82436 Trehalose [cytosol] + 176.895 Glutamate [cytosol] + 0.62086 Adenosine triphosphate [cytosol] + 10.6691 Fructose [cytosol] + 363.883 Cellulose, 2 repeat units [cytosol] + 335.543 Starch, X+2 glucose units [chloroplast] + 826.957 Malonyl-acyl-carrier-protein [chloroplast] + 0.19059 Shikimate [chloroplast] + 10.3653 Urea [mitochondrion] + 0.42798 2-Deoxycytidine 5-triphosphate [cytosol] + 10.8986 Malate [mitochondrion] + 47.3624 Cysteine [cytosol] + 415.158 Glycine [cytosol] + 136.842 Isoleucine [cytosol] + 0.72193 2-Deoxyadenosine 5-triphosphate [cytosol] + 164.003 Proline [cytosol] + 50.5994 Histidine [cytosol] + 241.743 Leucine [cytosol] + 87.0151 Sucrose [cytosol] + 0.58323 GABA, 4-Aminobutyrate [cytosol] + 222.618 Valine [cytosol] + 5.37965 Maltose [cytosol] + 101.656 Phenylalanine [cytosol] + 9.64682 Ornithine [chloroplast] + 351.016 Alanine [cytosol] + 0.42916 Guanosine triphosphate [cytosol] + 142.535 Arginine [cytosol] + 26.6481 Tryptophan [cytosol] + 204.616 Threonine [cytosol] + 224.023 Serine [cytosol] + 71.7365 Tyrosine [cytosol] + 1.62992 Succinate [mitochondrion] + 0.39378 2-Deoxyguanosine 5-triphosphate [cytosol] + 0.65 Uridine triphosphate [cytosol] + 0.73455 2-Deoxythymidine 5-triphosphate [cytosol] + 11.5874 Fumarate [mitochondrion] -> 5581.92 H+, proton [chloroplast] + 826.957 Acyl-carrier protein [chloroplast]. Nitrogen limiting biomass, no gene assigned. Closed in the default model.
- 51.2643 Glutamine [cytosol] + 101.038 Aspartate [cytosol] + 33.615 Methionine [cytosol] + 0.49638 Cytidine triphosphate [cytosol] + 70.5431 Asparagine [cytosol] + 103.594 Lysine [cytosol] + 18.4787 Glucose [cytosol] + 0.57736 Trehalose [cytosol] + 116.394 Glutamate [cytosol] + 0.58559 Adenosine triphosphate [cytosol] + 12.0349 Fructose [cytosol] + 363.883 Cellulose, 2 repeat units [cytosol] + 294.862 Starch, X+2 glucose units [chloroplast] + 779.97 Malonyl-acyl-carrier-protein [chloroplast] + 0.37924 Shikimate [chloroplast] + 2.84043 Urea [mitochondrion] + 0.40366 2-Deoxycytidine 5-triphosphate [cytosol] + 50.9964 Malate [mitochondrion] + 31.1176 Cysteine [cytosol] + 273.483 Glycine [cytosol] + 89.8269 Isoleucine [cytosol] + 0.68091 2-Deoxyadenosine 5-triphosphate [cytosol] + 108.037 Proline [cytosol] + 33.2443 Histidine [cytosol] + 158.771 Leucine [cytosol] + 30.6684 Sucrose [cytosol] + 0.09401 GABA, 4-Aminobutyrate [cytosol] + 146.269 Valine [cytosol] + 2.60958 Maltose [cytosol] + 66.6617 Phenylalanine [cytosol] + 1.58654 Ornithine [chloroplast] + 230.671 Alanine [cytosol] + 0.40478 Guanosine triphosphate [cytosol] + 74.6825 Arginine [cytosol] + 16.871 Tryptophan [cytosol] + 136.683 Threonine [cytosol] + 147.499 Serine [cytosol] + 47.0292 Tyrosine [cytosol] + 0.98709 Succinate [mitochondrion] + 0.37141 2-Deoxyguanosine 5-triphosphate [cytosol] + 0.61307 Uridine triphosphate [cytosol] + 0.69281 2-Deoxythymidine 5-triphosphate [cytosol] + 67.2073 Fumarate [mitochondrion] -> 3125.54 H+, proton [chloroplast] + 779.97 Acyl-carrier protein [chloroplast]. Light limiting biomass, no gene assigned. Closed in the default model.